1496.5983.PATRIC.KEGGprot.bhi (csbl/cdifficile_diet_interactions): Methane metabolism
Organism: an organism or community that the file does not name
14 reactions and 28 genes.
The model file names no subsystems; reactions are grouped by the subsystem or pathway that their identifiers have in BiGG, VMH, KEGG or MetaCyc, so a group may be only a fragment of its pathway.
Identifiers like twi:Thewi_0374 are KEGG genes, often of other species, which seem to stand in for this genome's matching genes.

1. carbon-monoxide,water:ferredoxin oxidoreductase, EC 1.2.7.4
   CO2 + 3 H+ + Reducedferredoxin <-> H2O + CO + Oxidizedferredoxin  (cytosol)
   Genes: twi:Thewi_0374 or cdf:CD630_01740 or cdc:CD196_0661 or dhy:DESAM_22496 or cdf:CD630_01750

2. Carbon Monoxide Dehydrogenase/Acetyl-Coa Synthase (Codh/Acs), EC 1.2.7.4, 1.2.99.2, 2.1.1.-
   5-Methyl-H4MPT + CoA + CO -> H4MPT + Acetyl-CoA + H+  (cytosol)
   Genes: cdf:CD630_07250 or cdf:CD630_07260

3. 5,10-methylenetetrahydromethanopterin:glycine hydroxymethyltransferase, EC 2.1.2.-, 2.1.2.1
   L-Serine + H4MPT <-> 5,10-Methylenetetrahydromethanopterin + H2O + Glycine  (cytosol)
   Genes: cdf:CD630_27260 or cdf:CD630_28340

4. dimethylamine:5-hydroxybenzimidazolylcobamide Co-methyltransferase, EC 2.1.1.249
   (CH3)2NH + CoM <-> Methyl CoM + Methanamine  (cytosol)
   Genes: psor:RSJ16_09065

5. Methylamine:L-glutamate N-methyltransferase, EC 2.1.1.21
   Methanamine + L-Glutamate <-> N-Methyl-L-glutamate + NH3  (cytosol)
   Genes: pdc:CDIF630_00947

6. rxn07849, EC 1.2.99.5
   Formylmethanofuran + H2O <-> Methanofuran + Formate  (cytosol)
   Genes: dfl:DFE_1350 or afg:AFULGI_00004370 or pdc:CDIF630_00293

7. Formate dehydrogenase (NADP+), EC 1.17.1.10, 1.2.1.43
   NADP + Formate -> NADPH + CO2  (cytosol)
   Genes: chy:CHY_0733 or psel:GM415_12865

8. (2S)-Lactyl-2-Diphospho-5'-Guanosine:7,8-Didemethyl-8-Hydroxy-5-Deazariboflavin Lactylphosphotransferase, EC 2.7.8.28
   7,8-didemethyl-8-hydroxy-5-deazariboflavin + lactyl-(2)-diphospho-(5')-guanosine -> 10-[(2S,3S,4R)-5-{[(1S)-1-carboxylatoethyl phosphonato]oxy}-2,3,4-trihydroxypentyl]-8-hydroxy- 2,4-dioxo-2H,3H,4H,10H-pyrimido[4,5-b]quinolin-3-ide + H+ + GMP  (cytosol)
   Genes: mfv:Mfer_0319

9. L-glutamate:coenzyme F420-0 ligase (GDP-forming), EC 6.3.2.31
   10-[(2S,3S,4R)-5-{[(1S)-1-carboxylatoethyl phosphonato]oxy}-2,3,4-trihydroxypentyl]-8-hydroxy- 2,4-dioxo-2H,3H,4H,10H-pyrimido[4,5-b]quinolin-3-ide + L-Glutamate + GTP -> Coenzyme F420-1 + Phosphate + GDP + H+  (cytosol)
   Genes: kbs:EPA93_18905 or mst:Msp_1402 or rxy:Rxyl_0973

10. L-glutamate:coenzyme F420-1 ligase (GDP-forming), EC 6.3.2.34
   Coenzyme F420-1 + L-Glutamate + GTP -> GDP + Coenzyme F420 + Phosphate + H+  (cytosol)
   Genes: kbs:EPA93_18905 or mst:Msp_1402 or rxy:Rxyl_0973

11. Fructose-Bisphosphate Aldolase, Putative, EC 4.1.2.13
   Glycerone-phosphate + Glyceraldehyde3-phosphate <-> D-fructose-1,6-bisphosphate  (cytosol)
   Genes: cdc:CD196_2932 or cdc:CD196_0388

12. Phosphofructokinase, EC 2.7.1.11
   ATP + D-fructose-6-phosphate <-> ADP + D-fructose-1,6-bisphosphate + H+  (cytosol)
   Genes: cdf:CD630_31100 or cdf:CD630_33950 or pdc:CDIF630_03359

13. Fructose-1,6-Bisphosphatase, Putative / D-Fructose-1,6-Bisphosphate 1-Phosphohydrolase, Putative / Fbpase, Putative, EC 3.1.3.11
   H2O + D-fructose-1,6-bisphosphate <-> Phosphate + D-fructose-6-phosphate  (cytosol)
   Genes: cdc:CD196_1051

14. D-Arabino-Hex-3-Ulose-6-Phosphate Isomerase, EC 5.3.1.27
   D-arabino-6-Phospho-hex-3-ulose <-> D-fructose-6-phosphate  (cytosol)
   Genes: mfv:Mfer_1158 or ast:Asulf_00165